TBhypo2152_SEED_model (celawson87/reverseEcology): Glycine, serine and threonine metabolism
Organism: an organism or community that the file does not name
12 reactions and 15 genes.
The model file names no subsystems; reactions are grouped by the subsystem or pathway that their identifiers have in BiGG, VMH, KEGG or MetaCyc, so a group may be only a fragment of its pathway.

- L-Threonine <-> Acetaldehyde + Glycine in the cytosol_0. L-Threonine acetaldehyde-lyase (EC 4.1.2.5), encoded by kb|g.261680.CDS.522.
- H+ + Lipoylprotein + Glycine -> CO2 + S-Aminomethyldihydrolipoylprotein in the cytosol_0. glycine:lipoylprotein oxidoreductase (decarboxylating and (EC 1.4.4.2), encoded by kb|g.261680.CDS.652.
- Tetrahydrofolate + S-Aminomethyldihydrolipoylprotein -> NH3 + 5-10-Methylenetetrahydrofolate + Dihydrolipolprotein in the cytosol_0. S-aminomethyldihydrolipoylprotein:(6S)-tetrahydrofolate (EC 2.1.2.10), encoded by kb|g.261680.CDS.24 and unknown gene.
- H2O + 5-10-Methylenetetrahydrofolate + Glycine <-> Tetrahydrofolate + L-Serine in the cytosol_0. 5,10-Methylenetetrahydrofolate:glycine hydroxymethyltransferase (EC 2.1.2.1), encoded by kb|g.261680.CDS.694.
- Indoleglycerol phosphate + L-Serine -> L-Tryptophan + Glyceraldehyde3-phosphate + H2O in the cytosol_0. L-Serine hydro-lyase (adding indoleglycerol-phosphate) (EC 4.2.1.20), encoded by kb|g.261680.CDS.138 and kb|g.261680.CDS.137.
- NAD + Dihydrolipolprotein <-> H+ + NADH + Lipoylprotein in the cytosol_0. dihydrolipoylprotein:NAD+ oxidoreductase (EC 1.8.1.4), encoded by (kb|g.261680.CDS.24 and unknown genes or (kb|g.261680.CDS.24 and kb|g.261680.CDS.652).
- NAD + 3-Phosphoglycerate <-> H+ + NADH + 3-Phosphonooxypyruvate in the cytosol_0. 3-Phospho-D-glycerate:NAD+ 2-oxidoreductase (EC 1.1.1.95), encoded by kb|g.261680.CDS.805 or kb|g.261680.CDS.457.
- phosphoserine + 2-Oxoglutarate <-> 3-Phosphonooxypyruvate + L-Glutamate in the cytosol_0. 3-Phosphoserine:2-oxoglutarate aminotransferase (EC 2.6.1.52), encoded by kb|g.261680.CDS.673.
- ATP + L-Homoserine <-> O-Phospho-L-homoserine + ADP in the cytosol_0. ATP:L-homoserine O-phosphotransferase (EC 2.7.1.39), encoded by kb|g.261680.CDS.393.
- H+ + ATP + L-Aspartate <-> 4-Phospho-L-aspartate + ADP in the cytosol_0. ATP:L-aspartate 4-phosphotransferase (EC 2.7.2.4), encoded by kb|g.261680.CDS.314.
- 4-Phospho-L-aspartate + NADPH -> NADP + L-Aspartate4-semialdehyde + Phosphate in the cytosol_0. L-Aspartate-4-semialdehyde:NADP+ oxidoreductase (phosphorylating) (EC 1.2.1.11), encoded by kb|g.261680.CDS.312 or kb|g.261680.CDS.313.
- phosphoserine + H2O -> H+ + Phosphate + L-Serine in the cytosol_0. L-O-Phosphoserine phosphohydrolase (EC 3.1.3.3), encoded by kb|g.261680.CDS.265 or kb|g.261680.CDS.282.